protein SAMPylation and SAMP-mediated thiolation in an organism or community that the file does not name
Subsystem of metaCycRxns (SysBioChalmers/RAVEN), a genome-scale metabolic model of an organism or community that the file does not name. It holds 6 reactions.

1. RXN-18694, EC 2.8.1.12
   8-amino-2,12,12-trihydroxy-4,4a,5a,6,9,10,11,11a,12,12a-decahydro-[1,3,2]dioxaphosphinino[4',5':5,6]pyrano[3,2-g]pteridine 2-oxide + 2 SAMP-C-Terminal-thiol + H2O => Molybdopterin + 4 H+ + 2 C-terminal glycine residue

2. RXN-18689, EC 2.7.7.100
   ATP + H+ + C-terminal glycine residue => PPi + SAMP-C-Terminal-adenylate

3. RXN-18691
   A(H2) + C15812 + SAMP-C-Terminal-adenylate => AMP + an oxidized electron carrier + PROT-CYS + H+ + SAMP-C-Terminal-thiol

4. RXN-18693, EC 2.8.1.13
   ATP + SAMP-C-Terminal-thiol + H2O + a tRNA uridine34 => AMP + PPi + 2 H+ + C-terminal glycine residue + a 2-thiouridine in tRNA

5. RXN-18690
   SAMP-C-Terminal-adenylate + -Cys- => AMP + H+ + S-SAMP-SAP-E1-L-cysteine

6. RXN-18692
   Protein-L-lysine + S-SAMP-SAP-E1-L-cysteine => Cullin-N-NEDD8-yl-L-Lysine + H+ + -Cys-